Organism: Mus musculus
Category: Metabolic
Propagated by homology from PW034032

Description:
A triglyceride (TG, triacylglycerol, TAG, or triacylglyceride) is an ester derived from glycerol and three fatty acids. Triglycerides are the main constituents of body fat in humans and other animals, as well as vegetable fat. They are also present in the blood to enable the bidirectional transference of adipose fat and blood glucose from the liver, and are a major component of human skin oils. (Wikipedia) De novo biosynthesis of triglycerides is also known as the phosphatidic acid pathway, and it is mainly associated with the liver and adipose tissue. All membrane-localized enzymes are coloured dark green in the image. First, dihydroxyacetone phosphate (or glycerone phosphate) from glycolysis is used by the cytosolic enzyme glycerol-3-phosphate dehydrogenase [NAD(+)] to synthesize sn-glycerol 3-phosphate. Second, the mitochondrial outer membrane enzyme glycerol-3-phosphate acyltransferase esterifies an acyl-group to the sn-1 position of sn-glycerol 3-phosphate to form 1-acyl-sn-glycerol 3-phosphate (lysophosphatidic acid or LPA). The next three steps are localized to the endoplasmic reticulum membrane. The enzyme 1-acyl-sn-glycerol-3-phosphate acyltransferase converts LPA into phosphatidic acid (1,2-diacyl-sn-glycerol 3-phosphate) by esterifying an acyl-group to the sn-2 position of the glycerol backbone. Next, magnesium-dependent phosphatidate phosphatase catalyzes the conversion of phosphatidic acid into diacylglycerol. Last, the enzyme diacylglycerol O-acyltransferase synthesizes triacylglycerol from diacylglycerol and a fatty acyl-CoA.

Reactions among these elements:
1. Dihydroxyacetone phosphate + NADH => Glycerol 3-phosphate + NAD; enzyme: Glycerol-3-phosphate dehydrogenase [NAD(+)], cytoplasmic (Gpd1)
2. cis-Vaccenoyl-CoA + Glycerol 3-phosphate => Coenzyme A + LysoPA(18:1(11Z)/0:0); enzyme: Glycerol-3-phosphate acyltransferase (Gpam), glycerol-3-phosphate acyltransferase
3. LysoPA(18:1(11Z)/0:0) + Tetracosanoyl-CoA   => Coenzyme A + PA(18:1(11Z)/24:0); enzyme: 1-Acyl-sn-glycerol-3-phosphate acyltransferase (Agpat2)
4. PA(18:1(11Z)/24:0) + Water => DG(18:1(11Z)/24:0/0:0) + Phosphate; enzyme: Phosphatidate phosphatase (Lpin1)
5. DG(18:1(11Z)/24:0/0:0) + Dihomo-γ-Linolenoyl-CoA => TG(18:1(11Z)/24:0/20:3(8Z,11Z,14Z)) + Coenzyme A; enzyme: Diacylglycerol O-acyltransferase

Proteins:
Glycerol-3-phosphate dehydrogenase [NAD(+)], cytoplasmic (Gpd1, P13707); Glycerol-3-phosphate dehydrogenase [NAD(+)], cytoplasmic (Gpd1, Q5DTS5); Glycerol-3-phosphate acyltransferase; 1-acyl-sn-glycerol-3-phosphate acyltransferase

Genes in the diagram:
Gpam, Agpat1, Lpin1, Dgat1

Metabolites:
cis-Vaccenoyl-CoA; Coenzyme A; DG(18:1(11Z)/24:0/0:0); Dihomo-γ-Linolenoyl-CoA; Dihydroxyacetone phosphate; Glycerol 3-phosphate; Hydrogen Ion; LysoPA(18:1(11Z)/0:0); NAD; NADH; PA(18:1(11Z)/24:0); Phosphate; Tetracosanoyl-CoA  ; TG(18:1(11Z)/24:0/20:3(8Z,11Z,14Z)); Water

Pathway: De Novo Triacylglycerol Biosynthesis TG(18:1(11Z)/24:0/20:3(8Z,11Z,14Z)) (PW141966)